One subsystem of A2M03 (sirno/niche_expansion_data), a genome-scale metabolic model of an organism or community that the file does not name: 6 reactions and 3 genes.
The model file names no subsystems; reactions are grouped by the subsystem or pathway that their identifiers have in BiGG, VMH, KEGG or MetaCyc, so a group may be only a fragment of its pathway.

- H2O + Xylan (4 backbone units, 1 glcur side chain) ⇌ D-Glucuronate + Xylotetraose in the cytosol. Alpha-glucuronidase, de-branching xylan, no gene assigned.
- 3 H2O + Xylotetraose ⇌ 4 D-Xylose in the cytosol. Exo-xylosidase, encoded by SEED_fig_6666666_304714_peg_1251.
- 2 H2O + Xylotriose ⇌ 3 D-Xylose in the cytosol. Exo-xylosidase, encoded by SEED_fig_6666666_304714_peg_1251.
- H2O + Xylobiose ⇌ 2 D-Xylose in the cytosol. Exo-xylosidase, encoded by SEED_fig_6666666_304714_peg_1251.
- H2O + Xylan (12 backbone units, 3 glcur side chain) → Xylan (4 backbone units, 1 glcur side chain) + Xylan (8 backbone units, 2 glcur side chain) in the extracellular space. Xylanase (endo-acting) (extracellular), encoded by SEED_fig_6666666_304714_peg_1810 or SEED_fig_6666666_304714_peg_220.
- H2O + Xylan (8 backbone units, 2 glcur side chain) → 2 Xylan (4 backbone units, 1 glcur side chain) in the extracellular space. Xylanase (endo-acting) (extracellular), encoded by SEED_fig_6666666_304714_peg_1810 or SEED_fig_6666666_304714_peg_220.

Subsystem: Xylan Metabolism